One subsystem of Leptolyngbya_sp.O-77 (paromita98/RECONSTRUCTION-OF-GENOME-SCALE-METABOLIC-MODEL), a genome-scale metabolic model of an organism or community that the file does not name: 26 reactions and 6 genes.

- O2 + L-Malate => Oxaloacetate + H2O2 in the cytosol. (S)-Malate:oxygen oxidoreductase (EC 1.1.5.4, 1.1.3.3), no gene assigned. KEGG R00360; MetaNetX MNXR101715.
- H2O + Acetyl-CoA + Oxaloacetate => H+ + CoA + Citrate in the cytosol. acetyl-CoA:oxaloacetate C-acetyltransferase (thioester-hydrolysing) (EC 2.3.3.3, 2.3.3.16, 2.3.3.1, 4.1.3.7), encoded by NZ_AP017367_1_415757_414648. KEGG R00351; MetaNetX MNXR96920.
- Citrate <=> Isocitrate in the cytosol. citrate hydroxymutase (EC 4.2.1.3, 4.2.1.4), encoded by NZ_AP017367_1_398996_396423. KEGG R01324; MetaNetX MNXR95384.
- NADP + Isocitrate => CO2 + 2-Oxoglutarate + NADPH in the cytosol. Isocitrate:NADP+ oxidoreductase (decarboxylating) (EC 1.1.1.42), encoded by NZ_AP017367_1_4127478_4126063. KEGG R00267; MetaNetX MNXR100781.
- NADP + Isocitrate <=> H+ + NADPH + Oxalosuccinate in the cytosol. Isocitrate:NADP+ oxidoreductase (decarboxylating) (EC 1.1.1.42), encoded by NZ_AP017367_1_4127478_4126063. KEGG R01899; MetaNetX MNXR105340.
- H+ + Oxalosuccinate => CO2 + 2-Oxoglutarate in the cytosol. oxalosuccinate carboxy-lyase (2-oxoglutarate-forming) (EC 1.1.1.42), encoded by NZ_AP017367_1_4127478_4126063. KEGG R00268; MetaNetX MNXR105305.
- NADP + D-threo-Isocitric acid <=> H+ + NADPH + Oxalosuccinate in the cytosol. Isocitrate:NADP+ oxidoreductase (EC 1.1.1.42), encoded by NZ_AP017367_1_4127478_4126063.
- NADP + D-erythro-Isocitric acid <=> H+ + NADPH + Oxalosuccinate in the cytosol. Isocitrate:NADP+ oxidoreductase (EC 1.1.1.42), encoded by NZ_AP017367_1_4127478_4126063.
- Isocitrate <=> H2O + cis-Aconitate in the cytosol. isocitrate hydro-lyase (cis-aconitate-forming) (EC 4.2.1.3, 4.2.1.4), encoded by NZ_AP017367_1_398996_396423. KEGG R01900; MetaNetX MNXR95387.
- Citrate <=> H2O + cis-Aconitate in the cytosol. citrate hydro-lyase (cis-aconitate-forming) (EC 4.2.1.3, 4.2.1.4), encoded by NZ_AP017367_1_398996_396423. KEGG R01325; MetaNetX MNXR95386.
- D-threo-Isocitric acid <=> H2O + cis-Aconitate in the cytosol. isocitrate hydro-lyase (cis-aconitate-forming) (EC 4.2.1.3, 4.2.1.4), encoded by NZ_AP017367_1_398996_396423.
- D-erythro-Isocitric acid <=> H2O + cis-Aconitate in the cytosol. isocitrate hydro-lyase (cis-aconitate-forming) (EC 4.2.1.3, 4.2.1.4), encoded by NZ_AP017367_1_398996_396423.
- Citrate <=> D-threo-Isocitric acid in the cytosol. citrate hydroxymutase (EC 4.2.1.3, 4.2.1.4), encoded by NZ_AP017367_1_398996_396423.
- NADP + D-threo-Isocitric acid => CO2 + 2-Oxoglutarate + NADPH in the cytosol. Isocitrate:NADP+ oxidoreductase (decarboxylating) (EC 1.1.1.42), encoded by NZ_AP017367_1_4127478_4126063.
- Citrate <=> D-erythro-Isocitric acid in the cytosol. citrate hydroxymutase (EC 4.2.1.3, 4.2.1.4), encoded by NZ_AP017367_1_398996_396423.
- NADP + D-erythro-Isocitric acid => CO2 + 2-Oxoglutarate + NADPH in the cytosol. Isocitrate:NADP+ oxidoreductase (decarboxylating) (EC 1.1.1.42), encoded by NZ_AP017367_1_4127478_4126063.
- L-Malate <=> H2O + Fumarate in the cytosol. (S)-malate hydro-lyase (fumarate-forming) (EC 4.2.1.2), encoded by NZ_AP017367_1_2391828_2390440. KEGG R01082; MetaNetX MNXR99705.
- Fumarate + Menaquinol 8 => Succinate + Menaquinone 8 in the cytosol. fumarate reductase (EC 1.3.5.1), encoded by NZ_AP017367_1_1812953_1811457.
- Succinate + Ubiquinone-8 => Fumarate + Ubiquinol-8 in the cytosol. fumarate reductase complex (i.e. FRD, involved in anaerobic respiration, repressed in aerobic respiration) (EC 1.3.5.1), encoded by NZ_AP017367_1_2051382_2053028.
- Fumarate + 2-Demethylmenaquinol 8 => Succinate + 2-Demethylmenaquinone 8 in the cytosol. fumarate reductase (EC 1.3.5.1), encoded by NZ_AP017367_1_1812953_1811457.
- Succinate + Ubiquinone-6 => Fumarate + Ubiquinol-6 in the cytosol. Succinic dehydrogenase (EC 1.3.5.1), encoded by NZ_AP017367_1_2051382_2053028.
- Fumarate [cytosol] + mql7 [extracellular space] <=> Succinate [cytosol] + Menaquinone 7 [extracellular space]. succinate dehydrogenase (menaquinol 7:0 proton) (EC 1.3.5.1), encoded by NZ_AP017367_1_1812953_1811457.
- Fumarate [cytosol] + methymenaquinol 7 [extracellular space] => Succinate [cytosol] + methylmenaquinone 7 [extracellular space]. succinate dehydrogenase (methylmenaquinol 7: 0proton) (EC 1.3.5.1), encoded by NZ_AP017367_1_1812953_1811457.
- L-Malate + Menaquinone 8 => Oxaloacetate + Menaquinol 8 in the cytosol. Malate dehydrogenase (menaquinone 8 as acceptor) (EC 1.1.5.4, 1.1.3.3), no gene assigned.
- L-Malate + Ubiquinone-8 => Oxaloacetate + Ubiquinol-8 in the cytosol. FAD-dependent malate dehydrogenase (EC 1.1.5.4, 1.1.3.3), no gene assigned.
- L-Malate + Menaquinone6 => Oxaloacetate + Menaquinol6 in the cytosol. MDH4 (EC 1.1.5.4, 1.1.3.3), no gene assigned.

Subsystem: TCA cycle VI (Helicobacter)